Pathway: Metabolic pathways - Algicella marina (part 2 of 7)
KEGG pathway amaq01100
Organism: Algicella marina (Prokaryotes > Bacteria > Alphaproteobacteria > Algicella)
Projected from a reference pathway through KEGG orthologs, so not all of it need apply to this organism.

C5 isoprenoid biosynthesis, non-mevalonate pathway (module M00096, complete in this genome)
7) 1-Hydroxy-2-methyl-2-butenyl 4-diphosphate <=> Isopentenyl diphosphate. 1-Hydroxy-2-methyl-2-butenyl 4-diphosphate + 2 Reduced ferredoxin + 2 H+ <=> Isopentenyl diphosphate + 2 Oxidized ferredoxin + H2O (R05884, EC 1.17.7.4). Catalysed by 4-hydroxy-3-methylbut-2-en-1-yl diphosphate reductase: ispH (GO499_18735).
8) Isopentenyl diphosphate <=> Dimethylallyl diphosphate (R01123, EC 5.3.3.2). Catalysed by isopentenyl-diphosphate Delta-isomerase: GO499_15410.

Gluconeogenesis, oxaloacetate => fructose-6P (module M00003, complete in this genome)
1) Oxaloacetate <=> Phosphoenolpyruvate. ATP + Oxaloacetate <=> ADP + Phosphoenolpyruvate + CO2 (R00341, EC 4.1.1.49). Catalysed by phosphoenolpyruvate carboxykinase (ATP): GO499_18885.
2) Phosphoenolpyruvate <=> 2-Phospho-D-glycerate. 2-Phospho-D-glycerate <=> Phosphoenolpyruvate + H2O (R00658, EC 4.2.1.11). Catalysed by enolase 1/2/3: GO499_07160.
3) 2-Phospho-D-glycerate <=> 3-Phospho-D-glycerate (R01518, EC 5.4.2.12). Catalysed by 2,3-bisphosphoglycerate-independent phosphoglycerate mutase: GO499_13690.
4) 3-Phospho-D-glycerate <=> 3-Phospho-D-glyceroyl phosphate. ATP + 3-Phospho-D-glycerate <=> ADP + 3-Phospho-D-glyceroyl phosphate (R01512, EC 2.7.2.3). Catalysed by phosphoglycerate kinase: pgk (GO499_04890).
5) 3-Phospho-D-glyceroyl phosphate <=> D-Glyceraldehyde 3-phosphate. D-Glyceraldehyde 3-phosphate + Orthophosphate + NAD+ <=> 3-Phospho-D-glyceroyl phosphate + NADH + H+ (R01061, EC 1.2.1.12). Catalysed by glyceraldehyde 3-phosphate dehydrogenase (phosphorylating): gap (GO499_17670).
6) D-Glyceraldehyde 3-phosphate <=> Glycerone phosphate (R01015, EC 5.3.1.1). Catalysed by triosephosphate isomerase (TIM): GO499_06875.
7) Glycerone phosphate + D-Glyceraldehyde 3-phosphate <=> D-Fructose 1,6-bisphosphate. D-Fructose 1,6-bisphosphate <=> Glycerone phosphate + D-Glyceraldehyde 3-phosphate (R01068, EC 4.1.2.13). Catalysed by fructose-bisphosphate aldolase, class I: GO499_04885.
8) D-Fructose 1,6-bisphosphate <=> D-Fructose 6-phosphate. D-Fructose 1,6-bisphosphate + H2O <=> D-Fructose 6-phosphate + Orthophosphate (R00762, EC 3.1.3.11). Catalysed by fructose-1,6-bisphosphatase II / sedoheptulose-1,7-bisphosphatase: glpX (GO499_10805).

Methionine biosynthesis, aspartate => homoserine => methionine (module M00017, complete in this genome)
1) L-Aspartate <=> 4-Phospho-L-aspartate. Reaction R00480 (GO499_02750, GO499_10935), as in step 1 of module M00016.
2) 4-Phospho-L-aspartate <=> L-Aspartate 4-semialdehyde. Reaction R02291 (GO499_17170), as in step 2 of module M00016.
3) L-Aspartate 4-semialdehyde <=> L-Homoserine. L-Homoserine + NAD+ <=> L-Aspartate 4-semialdehyde + NADH + H+ (R01773, EC 1.1.1.3). Catalysed by homoserine dehydrogenase: GO499_10800. Alternatively: L-Homoserine + NADP+ <=> L-Aspartate 4-semialdehyde + NADPH + H+ (R01775, EC 1.1.1.3). Catalysed by homoserine dehydrogenase: GO499_10800.
4) L-Homoserine <=> O-Succinyl-L-homoserine. Succinyl-CoA + L-Homoserine <=> CoA + O-Succinyl-L-homoserine (R01777, EC 2.3.1.46). Catalysed by homoserine O-succinyltransferase/O-acetyltransferase: GO499_06930.
5) O-Succinyl-L-homoserine <=> L-Cystathionine. O-Succinyl-L-homoserine + L-Cysteine <=> L-Cystathionine + Succinate (R03260, EC 2.5.1.48). Catalysed by cystathionine gamma-synthase: GO499_07130.
6) From the product of step 3: L-Homoserine <=> O-Phospho-L-homoserine. Reaction R01771. No gene is listed for this step.
7) O-Phospho-L-homoserine <=> L-Cystathionine. Reaction R13363. No gene is listed for this step.
8) L-Cystathionine <=> L-Homocysteine. L-Cystathionine + H2O <=> L-Homocysteine + Ammonia + Pyruvate (R01286, EC 4.4.1.13). Catalysed by cysteine-S-conjugate beta-lyase: metC (GO499_09600); cysteine-S-conjugate beta-lyase: GO499_18695.
9) L-Homocysteine <=> L-Methionine. 5-Methyltetrahydrofolate + L-Homocysteine <=> Tetrahydrofolate + L-Methionine (R00946, EC 2.1.1.13). Catalysed by 5-methyltetrahydrofolate--homocysteine methyltransferase: bmt (GO499_06370), GO499_07315.

Shikimate pathway, phosphoenolpyruvate + erythrose-4P => chorismate (module M00022, complete in this genome)
1) Phosphoenolpyruvate + D-Erythrose 4-phosphate <=> 2-Dehydro-3-deoxy-D-arabino-heptonate 7-phosphate. Phosphoenolpyruvate + D-Erythrose 4-phosphate + H2O <=> 2-Dehydro-3-deoxy-D-arabino-heptonate 7-phosphate + Orthophosphate (R01826, EC 2.5.1.54). Catalysed by 3-deoxy-7-phosphoheptulonate synthase: GO499_09045.
2) 2-Dehydro-3-deoxy-D-arabino-heptonate 7-phosphate <=> 3-Dehydroquinate. 2-Dehydro-3-deoxy-D-arabino-heptonate 7-phosphate <=> 3-Dehydroquinate + Orthophosphate (R03083, EC 4.2.3.4). Catalysed by 3-dehydroquinate synthase: GO499_08250.
3) 3-Dehydroquinate <=> 3-Dehydroshikimate. 3-Dehydroquinate <=> 3-Dehydroshikimate + H2O (R03084, EC 4.2.1.10). Catalysed by 3-dehydroquinate dehydratase II: aroQ (GO499_01635).
4) 3-Dehydroshikimate <=> Shikimate. Shikimate + NADP+ <=> 3-Dehydroshikimate + NADPH + H+ (R02413, EC 1.1.1.25). Catalysed by shikimate dehydrogenase: GO499_16150.
5) Shikimate <=> Shikimate 3-phosphate. ATP + Shikimate <=> ADP + Shikimate 3-phosphate (R02412, EC 2.7.1.71). Catalysed by shikimate kinase: GO499_08255.
6) Shikimate 3-phosphate <=> 5-O-(1-Carboxyvinyl)-3-phosphoshikimate. Phosphoenolpyruvate + Shikimate 3-phosphate <=> Orthophosphate + 5-O-(1-Carboxyvinyl)-3-phosphoshikimate (R03460, EC 2.5.1.19). Catalysed by 3-phosphoshikimate 1-carboxyvinyltransferase: aroA (GO499_00165).
7) 5-O-(1-Carboxyvinyl)-3-phosphoshikimate <=> Chorismate. 5-O-(1-Carboxyvinyl)-3-phosphoshikimate <=> Chorismate + Orthophosphate (R01714, EC 4.2.3.5). Catalysed by chorismate synthase: aroC (GO499_12480).

UDP-MurNAc biosynthesis, Fru-6P => UDP-MurNAc (module M00995, complete in this genome)
1) D-Fructose 6-phosphate <=> D-Glucosamine 6-phosphate. L-Glutamine + D-Fructose 6-phosphate <=> L-Glutamate + D-Glucosamine 6-phosphate (R00768, EC 2.6.1.16). Catalysed by glutamine---fructose-6-phosphate transaminase (isomerizing): glmS (GO499_08865).
2) D-Glucosamine 6-phosphate <=> alpha-D-Glucosamine 1-phosphate. alpha-D-Glucosamine 1-phosphate <=> D-Glucosamine 6-phosphate (R02060, EC 5.4.2.10). Catalysed by phosphoglucosamine mutase: GO499_03350.
3) alpha-D-Glucosamine 1-phosphate <=> N-Acetyl-alpha-D-glucosamine 1-phosphate. Acetyl-CoA + alpha-D-Glucosamine 1-phosphate <=> CoA + N-Acetyl-alpha-D-glucosamine 1-phosphate (R05332, EC 2.3.1.157). Catalysed by bifunctional UDP-N-acetylglucosamine pyrophosphorylase / glucosamine-1-phosphate N-acetyltransferase: glmU (GO499_08860).
4) N-Acetyl-alpha-D-glucosamine 1-phosphate <=> UDP-N-acetyl-alpha-D-glucosamine. UTP + N-Acetyl-alpha-D-glucosamine 1-phosphate <=> Diphosphate + UDP-N-acetyl-alpha-D-glucosamine (R00416, EC 2.7.7.23). Catalysed by bifunctional UDP-N-acetylglucosamine pyrophosphorylase / glucosamine-1-phosphate N-acetyltransferase: glmU.
5) UDP-N-acetyl-alpha-D-glucosamine <=> UDP-N-acetyl-3-(1-carboxyvinyl)-D-glucosamine. Phosphoenolpyruvate + UDP-N-acetyl-alpha-D-glucosamine <=> UDP-N-acetyl-3-(1-carboxyvinyl)-D-glucosamine + Orthophosphate (R00660, EC 2.5.1.7). Catalysed by UDP-N-acetylglucosamine 1-carboxyvinyltransferase: GO499_01970.
6) UDP-N-acetyl-3-(1-carboxyvinyl)-D-glucosamine <=> UDP-N-acetylmuramate. UDP-N-acetylmuramate + NAD+ <=> UDP-N-acetyl-3-(1-carboxyvinyl)-D-glucosamine + NADH + H+ (R03191, EC 1.3.1.98). Catalysed by UDP-N-acetylmuramate dehydrogenase: murB (GO499_02055). Alternatively: UDP-N-acetylmuramate + NADP+ <=> UDP-N-acetyl-3-(1-carboxyvinyl)-D-glucosamine + NADPH + H+ (R03192, EC 1.3.1.98). Catalysed by UDP-N-acetylmuramate dehydrogenase: murB.

Tryptophan biosynthesis, chorismate => tryptophan (module M00023, complete in this genome)
1) Chorismate <=> Anthranilate. Chorismate + Ammonia <=> Anthranilate + Pyruvate + H2O (R00985, EC 4.1.3.27). Catalysed by anthranilate synthase component I: GO499_05760; anthranilate synthase component II: GO499_05750. Alternatively: Chorismate + L-Glutamine <=> Anthranilate + Pyruvate + L-Glutamate (R00986, EC 4.1.3.27). Catalysed by anthranilate synthase component I: GO499_05760; anthranilate synthase component II: GO499_05750.
2) Anthranilate <=> N-(5-Phospho-D-ribosyl)anthranilate. N-(5-Phospho-D-ribosyl)anthranilate + Diphosphate <=> Anthranilate + 5-Phospho-alpha-D-ribose 1-diphosphate (R01073, EC 2.4.2.18). Catalysed by anthranilate phosphoribosyltransferase: trpD (GO499_05745).
3) N-(5-Phospho-D-ribosyl)anthranilate <=> 1-(2-Carboxyphenylamino)-1-deoxy-D-ribulose 5-phosphate (R03509, EC 5.3.1.24). Catalysed by phosphoribosylanthranilate isomerase: GO499_13830.
4) 1-(2-Carboxyphenylamino)-1-deoxy-D-ribulose 5-phosphate <=> Indoleglycerol phosphate. 1-(2-Carboxyphenylamino)-1-deoxy-D-ribulose 5-phosphate <=> Indoleglycerol phosphate + CO2 + H2O (R03508, EC 4.1.1.48). Catalysed by indole-3-glycerol phosphate synthase: trpC (GO499_05740).
5) Indoleglycerol phosphate <=> L-Tryptophan. L-Serine + Indoleglycerol phosphate <=> L-Tryptophan + D-Glyceraldehyde 3-phosphate + H2O (R02722, EC 4.2.1.20). Catalysed by tryptophan synthase alpha chain: GO499_13895; tryptophan synthase beta chain: trpB (GO499_13835).

Ornithine biosynthesis, glutamate => ornithine (module M00028, complete in this genome)
1) L-Glutamate <=> N-Acetyl-L-glutamate. Acetyl-CoA + L-Glutamate <=> CoA + N-Acetyl-L-glutamate (R00259, EC 2.3.1.1). Catalysed by glutamate N-acetyltransferase / amino-acid N-acetyltransferase: argJ (GO499_17895).
2) N-Acetyl-L-glutamate <=> N-Acetyl-L-glutamate 5-phosphate. ATP + N-Acetyl-L-glutamate <=> ADP + N-Acetyl-L-glutamate 5-phosphate (R02649, EC 2.7.2.8). Catalysed by acetylglutamate kinase: argB (GO499_11715).
3) N-Acetyl-L-glutamate 5-phosphate <=> N-Acetyl-L-glutamate 5-semialdehyde. N-Acetyl-L-glutamate 5-semialdehyde + Orthophosphate + NADP+ <=> N-Acetyl-L-glutamate 5-phosphate + NADPH + H+ (R03443, EC 1.2.1.38). Catalysed by N-acetyl-gamma-glutamyl-phosphate reductase: GO499_04400.
4) N-Acetyl-L-glutamate 5-semialdehyde <=> N-Acetylornithine. N-Acetylornithine + 2-Oxoglutarate <=> N-Acetyl-L-glutamate 5-semialdehyde + L-Glutamate (R02283, EC 2.6.1.11). Catalysed by acetylornithine/N-succinyldiaminopimelate aminotransferase: GO499_11650.
5) N-Acetylornithine <=> L-Ornithine. N-Acetylornithine + H2O <=> Acetate + L-Ornithine (R00669, EC 3.5.1.16). Catalysed by acetylornithine deacetylase: argE (GO499_02605). Alternatively: N-Acetylornithine + L-Glutamate <=> L-Ornithine + N-Acetyl-L-glutamate (R02282, EC 2.3.1.35). Catalysed by glutamate N-acetyltransferase / amino-acid N-acetyltransferase: argJ.

Pyrimidine degradation, uracil => beta-alanine, thymine => 3-aminoisobutanoate (module M00046, complete in this genome)
1) Uracil <=> 5,6-Dihydrouracil. 5,6-Dihydrouracil + NAD+ <=> Uracil + NADH + H+ (R00977, EC 1.3.1.1). Catalysed by dihydropyrimidine dehydrogenase (NAD+) subunit PreT: GO499_02845; dihydropyrimidine dehydrogenase (NAD+) subunit PreA: preA (GO499_02855).
2) 5,6-Dihydrouracil <=> 3-Ureidopropionate. 5,6-Dihydrouracil + H2O <=> 3-Ureidopropionate (R02269, EC 3.5.2.2). Catalysed by dihydropyrimidinase: hydA (GO499_02955).
3) 3-Ureidopropionate <=> beta-Alanine. 3-Ureidopropionate + H2O <=> beta-Alanine + CO2 + Ammonia (R00905, EC 3.5.1.6). Catalysed by beta-ureidopropionase / N-carbamoyl-L-amino-acid hydrolase: GO499_02935.
4) New starting compound: Thymine <=> (R)-5,6-Dihydrothymine. (R)-5,6-Dihydrothymine + NAD+ <=> Thymine + NADH + H+ (R11026, EC 1.3.1.1). Catalysed by dihydropyrimidine dehydrogenase (NAD+) subunit PreT: GO499_02845; dihydropyrimidine dehydrogenase (NAD+) subunit PreA: preA.
5) (R)-5,6-Dihydrothymine <=> (R)-3-Ureidoisobutyrate. (R)-5,6-Dihydrothymine + H2O <=> (R)-3-Ureidoisobutyrate (R03055, EC 3.5.2.2). Catalysed by dihydropyrimidinase: hydA.
6) (R)-3-Ureidoisobutyrate <=> (R)-3-Amino-2-methylpropanoate. (R)-3-Ureidoisobutyrate + H2O <=> (R)-3-Amino-2-methylpropanoate + CO2 + Ammonia (R04666, EC 3.5.1.6). Catalysed by beta-ureidopropionase / N-carbamoyl-L-amino-acid hydrolase: GO499_02935.

Adenine ribonucleotide degradation, AMP => Urate (module M00958, complete in this genome)
1) AMP <=> IMP. Reaction R00181. No gene is listed for this step.
2) IMP <=> Inosine. IMP + H2O <=> Inosine + Orthophosphate (R01126, EC 3.1.3.5). Catalysed by 5'/3'-nucleotidase: surE (GO499_05560); 5'-nucleotidase / UDP-sugar diphosphatase: GO499_01880.
3) From the substrate of step 1: AMP <=> Adenosine. AMP + H2O <=> Adenosine + Orthophosphate (R00183, EC 3.1.3.5). Catalysed by 5'/3'-nucleotidase: surE; 5'-nucleotidase / UDP-sugar diphosphatase: GO499_01880.
4) Adenosine <=> Inosine. Adenosine + H2O <=> Inosine + Ammonia (R01560, EC 3.5.4.4). Catalysed by adenosine deaminase: GO499_01840; purine-nucleoside/S-methyl-5'-thioadenosine phosphorylase / adenosine deaminase: pgeF (GO499_00210).
5) Inosine <=> Hypoxanthine. Inosine + Orthophosphate <=> Hypoxanthine + alpha-D-Ribose 1-phosphate (R01863, EC 2.4.2.1). Catalysed by purine-nucleoside phosphorylase: GO499_14210; purine-nucleoside/S-methyl-5'-thioadenosine phosphorylase / adenosine deaminase: pgeF.
6) Hypoxanthine <=> Xanthine. Hypoxanthine + NAD+ + H2O <=> Xanthine + NADH + H+ (R01768, EC 1.17.1.4). Catalysed by xanthine dehydrogenase YagR molybdenum-binding subunit: GO499_10500; xanthine dehydrogenase YagS FAD-binding subunit: GO499_10495; xanthine dehydrogenase small subunit: xdhA (GO499_11220); xanthine dehydrogenase large subunit: xdhB (GO499_11225); xanthine dehydrogenase YagT iron-sulfur-binding subunit: GO499_10490.
7) Xanthine <=> Urate. Xanthine + NAD+ + H2O <=> Urate + NADH + H+ (R02103, EC 1.17.1.4). Catalysed by xanthine dehydrogenase YagR molybdenum-binding subunit: GO499_10500; xanthine dehydrogenase YagS FAD-binding subunit: GO499_10495; xanthine dehydrogenase small subunit: xdhA; xanthine dehydrogenase large subunit: xdhB; xanthine dehydrogenase YagT iron-sulfur-binding subunit: GO499_10490.

Guanine ribonucleotide biosynthesis, IMP => GDP,GTP (module M00050, complete in this genome)
1) IMP <=> Xanthosine 5'-phosphate. IMP + NAD+ + H2O <=> Xanthosine 5'-phosphate + NADH + H+ (R01130, EC 1.1.1.205). Catalysed by IMP dehydrogenase: guaB (GO499_06510).
2) Xanthosine 5'-phosphate <=> GMP. ATP + Xanthosine 5'-phosphate + Ammonia <=> AMP + Diphosphate + GMP (R01230, EC 6.3.5.2). Catalysed by GMP synthase (glutamine-hydrolysing): guaA (GO499_06895). Alternatively: ATP + Xanthosine 5'-phosphate + L-Glutamine + H2O <=> AMP + Diphosphate + GMP + L-Glutamate (R01231, EC 6.3.5.2). Catalysed by GMP synthase (glutamine-hydrolysing): guaA.
3) GMP <=> GDP. ATP + GMP <=> ADP + GDP (R00332, EC 2.7.4.8). Catalysed by guanylate kinase: GO499_09025.
4) GDP <=> GTP. ATP + GDP <=> ADP + GTP (R00330, EC 2.7.4.6). Catalysed by nucleoside-diphosphate kinase: GO499_06700.

Pyrimidine ribonucleotide biosynthesis, UMP => UDP/UTP,CDP/CTP (module M00052, complete in this genome)
1) UMP <=> UDP. ATP + UMP <=> ADP + UDP (R00158, EC 2.7.4.22). Catalysed by uridylate kinase: GO499_05645.
2) UDP <=> UTP. ATP + UDP <=> ADP + UTP (R00156, EC 2.7.4.6). Catalysed by nucleoside-diphosphate kinase: GO499_06700.
3) UTP <=> CTP. ATP + UTP + Ammonia <=> ADP + Orthophosphate + CTP (R00571, EC 6.3.4.2). Catalysed by CTP synthase: GO499_07635. Alternatively: ATP + UTP + L-Glutamine + H2O <=> ADP + Orthophosphate + CTP + L-Glutamate (R00573, EC 6.3.4.2). Catalysed by CTP synthase: GO499_07635.
4) CTP <=> CDP. ATP + CDP <=> ADP + CTP (R00570, EC 2.7.4.6). Catalysed by nucleoside-diphosphate kinase: GO499_06700.

Ectoine biosynthesis, aspartate => ectoine (module M00033, complete in this genome)
1) L-Aspartate <=> 4-Phospho-L-aspartate. Reaction R00480 (GO499_02750, GO499_10935), as in step 1 of module M00016.
2) 4-Phospho-L-aspartate <=> L-Aspartate 4-semialdehyde. Reaction R02291 (GO499_17170), as in step 2 of module M00016.
3) L-Aspartate 4-semialdehyde <=> L-2,4-Diaminobutanoate. L-Glutamate + L-Aspartate 4-semialdehyde <=> 2-Oxoglutarate + L-2,4-Diaminobutanoate (R06977, EC 2.6.1.76). Catalysed by diaminobutyrate-2-oxoglutarate transaminase: ectB (GO499_02760); L-2,4-diaminobutyrate transaminase: GO499_16750.
4) L-2,4-Diaminobutanoate <=> N(gamma)-Acetyldiaminobutyrate. L-2,4-Diaminobutanoate + Acetyl-CoA <=> N(gamma)-Acetyldiaminobutyrate + CoA (R06978, EC 2.3.1.178). Catalysed by L-2,4-diaminobutyric acid acetyltransferase: ectA (GO499_02765).
5) N(gamma)-Acetyldiaminobutyrate <=> Ectoine. N(gamma)-Acetyldiaminobutyrate <=> H2O + Ectoine (R06979, EC 4.2.1.108). Catalysed by L-ectoine synthase: GO499_02755.

Glucuronate degradation, glucuronate => pyruvate + glyceraldehyde-3P (module M00061, complete in this genome)
1) D-Glucuronate <=> D-Fructuronate (R01482, EC 5.3.1.12). Catalysed by glucuronate isomerase: uxaC (GO499_06035).
2) D-Fructuronate <=> D-Mannonate. D-Mannonate + NAD+ <=> D-Fructuronate + NADH + H+ (R02454, EC 1.1.1.57). Catalysed by fructuronate reductase: GO499_06070.
3) D-Mannonate <=> 2-Dehydro-3-deoxy-D-gluconate. D-Mannonate <=> 2-Dehydro-3-deoxy-D-gluconate + H2O (R05606, EC 4.2.1.8). Catalysed by mannonate dehydratase: uxuA (GO499_06075); mannonate dehydratase: GO499_09530.
4) 2-Dehydro-3-deoxy-D-gluconate <=> 2-Dehydro-3-deoxy-6-phospho-D-gluconate. ATP + 2-Dehydro-3-deoxy-D-gluconate <=> ADP + 2-Dehydro-3-deoxy-6-phospho-D-gluconate (R01541, EC 2.7.1.45). Catalysed by 2-dehydro-3-deoxygluconokinase: GO499_06025.
5) 2-Dehydro-3-deoxy-6-phospho-D-gluconate <=> Pyruvate + D-Glyceraldehyde 3-phosphate. 2-Dehydro-3-deoxy-6-phospho-D-gluconate <=> D-Glyceraldehyde 3-phosphate + Pyruvate (R05605, EC 4.1.2.14). Catalysed by 2-dehydro-3-deoxyphosphogluconate aldolase / (4S)-4-hydroxy-2-oxoglutarate aldolase: eda (GO499_17040).

Coenzyme A biosynthesis, pantothenate => CoA (module M00120, complete in this genome)
1) Pantothenate <=> D-4'-Phosphopantothenate. ATP + Pantothenate <=> ADP + D-4'-Phosphopantothenate (R03018, EC 2.7.1.33). Catalysed by type III pantothenate kinase: GO499_05215.
2) D-4'-Phosphopantothenate <=> (R)-4'-Phosphopantothenoyl-L-cysteine. CTP + D-4'-Phosphopantothenate + L-Cysteine <=> CMP + Diphosphate + (R)-4'-Phosphopantothenoyl-L-cysteine (R04231, EC 6.3.2.5). Catalysed by phosphopantothenoylcysteine decarboxylase / phosphopantothenate---cysteine ligase: coaBC (GO499_12405).
3) (R)-4'-Phosphopantothenoyl-L-cysteine <=> Pantetheine 4'-phosphate. (R)-4'-Phosphopantothenoyl-L-cysteine <=> Pantetheine 4'-phosphate + CO2 (R03269, EC 4.1.1.36). Catalysed by phosphopantothenoylcysteine decarboxylase / phosphopantothenate---cysteine ligase: coaBC.
4) Pantetheine 4'-phosphate <=> Dephospho-CoA. ATP + Pantetheine 4'-phosphate <=> Diphosphate + Dephospho-CoA (R03035, EC 2.7.7.3). Catalysed by pantetheine-phosphate adenylyltransferase: coaD (GO499_04665).
5) Dephospho-CoA <=> CoA. ATP + Dephospho-CoA <=> ADP + CoA (R00130, EC 2.7.1.24). Catalysed by dephospho-CoA kinase: coaE (GO499_16145).

Molybdenum cofactor biosynthesis, GTP => molybdenum cofactor (module M00880, complete in this genome)
1) GTP <=> (8S)-3',8-Cyclo-7,8-dihydroguanosine 5'-triphosphate. GTP + S-Adenosyl-L-methionine + Reduced acceptor <=> (8S)-3',8-Cyclo-7,8-dihydroguanosine 5'-triphosphate + 5'-Deoxyadenosine + L-Methionine + Acceptor (R09394, EC 4.1.99.22). Catalysed by GTP 3',8-cyclase: moaA (GO499_08895).
2) (8S)-3',8-Cyclo-7,8-dihydroguanosine 5'-triphosphate <=> Precursor Z. (8S)-3',8-Cyclo-7,8-dihydroguanosine 5'-triphosphate + H2O <=> Precursor Z + Diphosphate (R11372, EC 4.6.1.17). Catalysed by cyclic pyranopterin monophosphate synthase: moaC (GO499_05735).
3) Precursor Z <=> Molybdopterin. Precursor Z + 2 Thiocarboxy-[sulfur-carrier protein] <=> Molybdopterin + 2 Sulfur-carrier protein (R09395, EC 2.8.1.12). Catalysed by molybdopterin synthase catalytic subunit: GO499_12530.
4) Molybdopterin <=> Adenylated molybdopterin. ATP + Molybdopterin <=> Diphosphate + Adenylated molybdopterin (R09726, EC 2.7.7.75). Catalysed by molybdopterin adenylyltransferase: moaB (GO499_19295).
5) Adenylated molybdopterin <=> Molybdoenzyme molybdenum cofactor. Adenylated molybdopterin + Molybdate <=> Molybdoenzyme molybdenum cofactor + AMP + H2O (R09735, EC 2.10.1.1). Catalysed by molybdopterin molybdotransferase: GO499_05730, GO499_18400.

Adenine ribonucleotide biosynthesis, IMP => ADP,ATP (module M00049, complete in this genome)
1) IMP <=> N6-(1,2-Dicarboxyethyl)-AMP. GTP + IMP + L-Aspartate <=> GDP + Orthophosphate + N6-(1,2-Dicarboxyethyl)-AMP (R01135, EC 6.3.4.4). Catalysed by adenylosuccinate synthase: GO499_07265.
2) N6-(1,2-Dicarboxyethyl)-AMP <=> AMP. N6-(1,2-Dicarboxyethyl)-AMP <=> Fumarate + AMP (R01083, EC 4.3.2.2). Catalysed by adenylosuccinate lyase: GO499_06315.
3) AMP <=> ADP. ATP + AMP <=> 2 ADP (R00127, EC 2.7.4.3). Catalysed by adenylate kinase: GO499_00805.
4) ADP <=> ATP. ATP + NDP <=> ADP + Nucleoside triphosphate (R00331, EC 2.7.4.6). Catalysed by nucleoside-diphosphate kinase: GO499_06700.

C1-unit interconversion, prokaryotes (module M00140, complete in this genome)
1) Tetrahydrofolate <=> 5,10-Methylenetetrahydrofolate. 5,10-Methylenetetrahydrofolate + Glycine + H2O <=> Tetrahydrofolate + L-Serine (R00945, EC 2.1.2.1). Catalysed by glycine hydroxymethyltransferase: GO499_10445.
2) 5,10-Methylenetetrahydrofolate <=> 5,10-Methenyltetrahydrofolate. 5,10-Methylenetetrahydrofolate + NADP+ <=> 5,10-Methenyltetrahydrofolate + NADPH (R01220, EC 1.5.1.5). Catalysed by methylenetetrahydrofolate dehydrogenase (NADP+) / methenyltetrahydrofolate cyclohydrolase: folD (GO499_19530).
3) 5,10-Methenyltetrahydrofolate <=> 10-Formyltetrahydrofolate. 5,10-Methenyltetrahydrofolate + H2O <=> 10-Formyltetrahydrofolate + H+ (R01655, EC 3.5.4.9). Catalysed by methylenetetrahydrofolate dehydrogenase (NADP+) / methenyltetrahydrofolate cyclohydrolase: folD.
4) 10-Formyltetrahydrofolate <=> Tetrahydrofolate. Tetrahydrofolate + Formate + ATP <=> ADP + Orthophosphate + 10-Formyltetrahydrofolate (R00943, EC 6.3.4.3). Catalysed by formate--tetrahydrofolate ligase: GO499_02800.

Leucine biosynthesis, 2-oxoisovalerate => 2-oxoisocaproate (module M00432, complete in this genome)
1) 3-Methyl-2-oxobutanoic acid + Acetyl-CoA <=> alpha-Isopropylmalate. alpha-Isopropylmalate + CoA <=> Acetyl-CoA + 3-Methyl-2-oxobutanoic acid + H2O (R01213, EC 2.3.3.13). Catalysed by 2-isopropylmalate synthase: GO499_07750, GO499_09980.
2) alpha-Isopropylmalate => (2R,3S)-3-Isopropylmalate. alpha-Isopropylmalate <=> 2-Isopropylmaleate + H2O (R03968, EC 4.2.1.33). Catalysed by 3-isopropylmalate/(R)-2-methylmalate dehydratase large subunit: leuC (GO499_15215); 3-isopropylmalate/(R)-2-methylmalate dehydratase small subunit: leuD (GO499_15220). Then: (2R,3S)-3-Isopropylmalate <=> 2-Isopropylmaleate + H2O (R04001, EC 4.2.1.33). Catalysed by 3-isopropylmalate/(R)-2-methylmalate dehydratase large subunit: leuC; 3-isopropylmalate/(R)-2-methylmalate dehydratase small subunit: leuD.
3) (2R,3S)-3-Isopropylmalate <=> 4-Methyl-2-oxopentanoate. (2R,3S)-3-Isopropylmalate + NAD+ <=> (2S)-2-Isopropyl-3-oxosuccinate + NADH + H+ (R04426, EC 1.1.1.85). Catalysed by 3-isopropylmalate dehydrogenase: GO499_14560, leuB (GO499_15245). Then: 4-Methyl-2-oxopentanoate + CO2 <=> (2S)-2-Isopropyl-3-oxosuccinate (R01652). Non-enzymatic.

Fatty acid biosynthesis, initiation (module M00082, complete in this genome)
1) Acetyl-CoA <=> Malonyl-CoA. ATP + Acetyl-CoA + HCO3- <=> ADP + Orthophosphate + Malonyl-CoA (R00742, EC 6.4.1.2). Catalysed by acetyl-CoA carboxylase, biotin carboxylase subunit: accC (GO499_05525); acetyl-CoA carboxylase carboxyl transferase subunit alpha: GO499_18680; acetyl-CoA carboxylase carboxyl transferase subunit beta: GO499_17615; acetyl-CoA carboxylase biotin carboxyl carrier protein: accB (GO499_05530).
2) Malonyl-CoA <=> Malonyl-[acyl-carrier protein]. Malonyl-CoA + Acyl-carrier protein <=> CoA + Malonyl-[acyl-carrier protein] (R01626, EC 2.3.1.39). Catalysed by [acyl-carrier-protein] S-malonyltransferase: fabD (GO499_04715).
3) From the substrate of step 1: Acetyl-CoA <=> Acetyl-[acyl-carrier protein]. Reaction R01624. No gene is listed for this step.
4) Acetyl-[acyl-carrier protein] + Malonyl-[acyl-carrier protein] <=> Acetoacetyl-[acp]. Reaction R04355 (fabB, fabF), as in step 1 of module M00083.
Alternative to steps 3-4: Acetyl-CoA + Malonyl-[acyl-carrier protein] <=> Acetoacetyl-[acp]. Acetyl-CoA + Malonyl-[acyl-carrier protein] <=> Acetoacetyl-[acp] + CoA + CO2 (R10707, EC 2.3.1.180). Catalysed by 3-oxoacyl-[acyl-carrier-protein] synthase III: fabH (GO499_03225).

dTDP-L-Rha biosynthesis, Glc-1P => dTDP-L-Rha (module M00793, complete in this genome)
1) D-Glucose 1-phosphate <=> dTDP-glucose. dTTP + D-Glucose 1-phosphate <=> Diphosphate + dTDP-glucose (R02328, EC 2.7.7.24). Catalysed by glucose-1-phosphate thymidylyltransferase: rfbA (GO499_02250).
2) dTDP-glucose <=> dTDP-4-oxo-6-deoxy-D-glucose. dTDP-glucose <=> dTDP-4-oxo-6-deoxy-D-glucose + H2O (R06513, EC 4.2.1.46). Catalysed by dTDP-glucose 4,6-dehydratase: rfbB (GO499_02260).
3) dTDP-4-oxo-6-deoxy-D-glucose <=> dTDP-4-dehydro-beta-L-rhamnose (R06514, EC 5.1.3.13). Catalysed by dTDP-4-dehydrorhamnose 3,5-epimerase: rfbC (GO499_02265), GO499_18410.
4) dTDP-4-dehydro-beta-L-rhamnose <=> dTDP-L-rhamnose. dTDP-L-rhamnose + NADP+ <=> dTDP-4-dehydro-beta-L-rhamnose + NADPH + H+ (R02777, EC 1.1.1.133). Catalysed by dTDP-4-dehydrorhamnose reductase: rfbD (GO499_02255).

Glycogen biosynthesis, glucose-1P => glycogen/starch (module M00854, complete in this genome)
1) D-Glucose 1-phosphate <=> UDP-glucose. UTP + D-Glucose 1-phosphate <=> Diphosphate + UDP-glucose (R00289, EC 2.7.7.9). Catalysed by UTP--glucose-1-phosphate uridylyltransferase: galU (GO499_17460).
2) UDP-glucose <=> Amylose. Reaction R00292. No gene is listed for this step.
3) From the substrate of step 1: D-Glucose 1-phosphate <=> ADP-glucose. ATP + D-Glucose 1-phosphate <=> Diphosphate + ADP-glucose (R00948, EC 2.7.7.27). Catalysed by glucose-1-phosphate adenylyltransferase: glgC (GO499_02725).
4) ADP-glucose <=> Amylose. ADP-glucose + Amylose <=> ADP + Amylose (R02421, EC 2.4.1.21). Catalysed by starch synthase: glgA (GO499_02730).
5) Amylose <=> Starch (R02110, EC 2.4.1.18). Catalysed by 1,4-alpha-glucan branching enzyme: glgB (GO499_02720).

Lipoic acid biosynthesis, plants and bacteria, octanoyl-ACP => dihydrolipoyl-E2/H (module M00881, complete in this genome)
1) Octanoyl-[acp] <=> [Lipoyl-carrier protein E2]-N6-octanoyl-L-lysine. Octanoyl-[acp] + Lipoyl-carrier protein E2 <=> [Lipoyl-carrier protein E2]-N6-octanoyl-L-lysine + Acyl-carrier protein (R12427, EC 2.3.1.181). Catalysed by lipoyl(octanoyl) transferase: lipB (GO499_07535).
2) [Lipoyl-carrier protein E2]-N6-octanoyl-L-lysine <=> Enzyme N6-(dihydrolipoyl)lysine. [Lipoyl-carrier protein E2]-N6-octanoyl-L-lysine + [Fe-S] cluster scaffold protein carrying a [4Fe-4S]2+ cluster + 2 S-Adenosyl-L-methionine + 2 Reduced [2Fe-2S] ferredoxin + 8 H+ <=> Enzyme N6-(dihydrolipoyl)lysine + [Fe-S] cluster scaffold protein + 2 Hydrogen sulfide + 4 Fe2+ + 2 L-Methionine + 2 5'-Deoxyadenosine + 2 Oxidized [2Fe-2S] ferredoxin (R12423, EC 2.8.1.8). Catalysed by lipoyl synthase: lipA (GO499_05390).
3) From the substrate of step 1: Octanoyl-[acp] <=> [Glycine cleavage system H]-N6-octanoyl-L-lysine. Octanoyl-[acp] + Glycine cleavage system H <=> [Glycine cleavage system H]-N6-octanoyl-L-lysine + Acyl-carrier protein (R12428, EC 2.3.1.181). Catalysed by lipoyl(octanoyl) transferase: lipB.
4) [Glycine cleavage system H]-N6-octanoyl-L-lysine <=> Dihydrolipoylprotein. [Glycine cleavage system H]-N6-octanoyl-L-lysine + [Fe-S] cluster scaffold protein carrying a [4Fe-4S]2+ cluster + 2 S-Adenosyl-L-methionine + 2 Reduced [2Fe-2S] ferredoxin + 8 H+ <=> Dihydrolipoylprotein + [Fe-S] cluster scaffold protein + 2 Hydrogen sulfide + 4 Fe2+ + 2 L-Methionine + 2 5'-Deoxyadenosine + 2 Oxidized [2Fe-2S] ferredoxin (R12424, EC 2.8.1.8). Catalysed by lipoyl synthase: lipA.

Guanine ribonucleotide degradation, GMP => Urate (module M00959, complete in this genome)
1) GMP <=> Guanosine. GMP + H2O <=> Guanosine + Orthophosphate (R01227, EC 3.1.3.5). Catalysed by 5'/3'-nucleotidase: surE; 5'-nucleotidase / UDP-sugar diphosphatase: GO499_01880.
2) Guanosine <=> Guanine. Guanosine + Orthophosphate <=> Guanine + alpha-D-Ribose 1-phosphate (R02147, EC 2.4.2.1). Catalysed by purine-nucleoside phosphorylase: GO499_14210; purine-nucleoside/S-methyl-5'-thioadenosine phosphorylase / adenosine deaminase: pgeF.
3) Guanine <=> Xanthine. Guanine + H2O <=> Xanthine + Ammonia (R01676, EC 3.5.4.3). Catalysed by guanine deaminase: guaD (GO499_10295).
4) Xanthine <=> Urate. Reaction R02103 (GO499_10500, GO499_10495, xdhA, xdhB, GO499_10490), as in step 7 of module M00958.

Ectoine degradation, ectoine => aspartate (module M00919, complete in this genome)
1) Ectoine <=> N(alpha)-Acetyl-L-2,4-diaminobutyrate. Ectoine + H2O <=> N(alpha)-Acetyl-L-2,4-diaminobutyrate (R09800, EC 3.5.4.44). Catalysed by ectoine hydrolase: doeA (GO499_04025).
2) N(alpha)-Acetyl-L-2,4-diaminobutyrate <=> L-2,4-Diaminobutanoate. N(alpha)-Acetyl-L-2,4-diaminobutyrate + H2O <=> L-2,4-Diaminobutanoate + Acetate (R09801, EC 3.5.1.125). Catalysed by N2-acetyl-L-2,4-diaminobutanoate deacetylase: doeB (GO499_04030).
3) L-2,4-Diaminobutanoate <=> L-Aspartate 4-semialdehyde. Reaction R06977 (ectB, GO499_16750), as in step 3 of module M00033.
4) L-Aspartate 4-semialdehyde <=> L-Aspartate. L-Aspartate 4-semialdehyde + NAD+ + H2O <=> L-Aspartate + NADH + H+ (R09805, EC 1.2.1.-). Catalysed by aspartate-semialdehyde dehydrogenase: GO499_03980.

Dimethylsulfoniopropionate (DMSP) degradation, demethylation pathway, DMSP => methanethiol (module M00990, complete in this genome)
1) S,S-Dimethyl-beta-propiothetin <=> 3-(Methylthio)propanoate. S,S-Dimethyl-beta-propiothetin + Tetrahydrofolate <=> 3-(Methylthio)propanoate + 5-Methyltetrahydrofolate (R10333, EC 2.1.1.269). Catalysed by dimethylsulfoniopropionate demethylase: GO499_10870.
2) 3-(Methylthio)propanoate <=> 3-(Methylthio)propanoyl-CoA. ATP + 3-(Methylthio)propanoate + CoA <=> AMP + Diphosphate + 3-(Methylthio)propanoyl-CoA (R10820, EC 6.2.1.44). Catalysed by 3-(methylthio)propionyl---CoA ligase: GO499_10390.
3) 3-(Methylthio)propanoyl-CoA <=> 3-(Methylthio)acryloyl-CoA. 3-(Methylthio)propanoyl-CoA + Acceptor <=> 3-(Methylthio)acryloyl-CoA + Reduced acceptor (R11130, EC 1.3.99.41). Catalysed by 3-(methylsulfanyl)propanoyl-CoA dehydrogenase: GO499_00550, GO499_10325.
4) 3-(Methylthio)acryloyl-CoA <=> Methanethiol + Acetaldehyde. 3-(Methylthio)acryloyl-CoA + 2 H2O <=> Acetaldehyde + Methanethiol + CoA + CO2 (R10936, EC 4.2.1.155). Catalysed by (methylthio)acryloyl-CoA hydratase: GO499_03935.

Serine biosynthesis, glycerate-3P => serine (module M00020, complete in this genome)
1) 3-Phospho-D-glycerate <=> 3-Phosphonooxypyruvate. 3-Phospho-D-glycerate + NAD+ <=> 3-Phosphonooxypyruvate + NADH + H+ (R01513, EC 1.1.1.95). Catalysed by D-3-phosphoglycerate dehydrogenase / 2-oxoglutarate reductase: GO499_07270.
2) 3-Phosphonooxypyruvate <=> O-Phospho-L-serine. O-Phospho-L-serine + 2-Oxoglutarate <=> 3-Phosphonooxypyruvate + L-Glutamate (R04173, EC 2.6.1.52). Catalysed by phosphoserine aminotransferase: GO499_07280.
3) O-Phospho-L-serine <=> L-Serine. O-Phospho-L-serine + H2O <=> L-Serine + Orthophosphate (R00582, EC 3.1.3.3). Catalysed by phosphoserine phosphatase: serB (GO499_09040).

Phenylalanine biosynthesis, chorismate => phenylpyruvate => phenylalanine (module M00024, complete in this genome)
1) Chorismate <=> Prephenate (R01715, EC 5.4.99.5). Catalysed by chorismate mutase: GO499_11475.
2) Prephenate <=> Phenylpyruvate. Prephenate <=> Phenylpyruvate + H2O + CO2 (R01373, EC 4.2.1.51). Catalysed by prephenate dehydratase: GO499_01360.
3) Phenylpyruvate <=> L-Phenylalanine. L-Phenylalanine + 2-Oxoglutarate <=> Phenylpyruvate + L-Glutamate (R00694, EC 2.6.1.1, 2.6.1.57, 2.6.1.9). Catalysed by aspartate aminotransferase: GO499_17050; histidinol-phosphate aminotransferase: GO499_10700, GO499_14115; aromatic-amino-acid transaminase: GO499_16780.

Tyrosine biosynthesis, chorismate => arogenate => tyrosine (module M00040, complete in this genome)
1) Chorismate <=> Prephenate. Reaction R01715 (GO499_11475), as in step 1 of module M00024.
2) Prephenate <=> L-Arogenate. Oxaloacetate + L-Arogenate <=> L-Aspartate + Prephenate (R01731, EC 2.6.1.57). Catalysed by aromatic-amino-acid transaminase: GO499_16780.
3) L-Arogenate <=> L-Tyrosine. L-Arogenate + NAD+ <=> L-Tyrosine + CO2 + NADH + H+ (R00732, EC 1.3.1.43). Catalysed by cyclohexadieny/prephenate dehydrogenase: GO499_14120.

Proline biosynthesis, glutamate => proline (module M00015, complete in this genome)
1) L-Glutamate <=> L-Glutamyl 5-phosphate. ATP + L-Glutamate <=> ADP + L-Glutamyl 5-phosphate (R00239, EC 2.7.2.11). Catalysed by glutamate 5-kinase: GO499_08345.
2) L-Glutamyl 5-phosphate <=> L-Glutamate 5-semialdehyde. L-Glutamate 5-semialdehyde + Orthophosphate + NADP+ <=> L-Glutamyl 5-phosphate + NADPH + H+ (R03313, EC 1.2.1.41). Catalysed by glutamate-5-semialdehyde dehydrogenase: GO499_08340.
3) L-Glutamate 5-semialdehyde <=> (S)-1-Pyrroline-5-carboxylate. L-Glutamate 5-semialdehyde <=> (S)-1-Pyrroline-5-carboxylate + H2O (R03314). Non-enzymatic.
4) (S)-1-Pyrroline-5-carboxylate <=> L-Proline. L-Proline + NADP+ <=> (S)-1-Pyrroline-5-carboxylate + NADPH + H+ (R01251, EC 1.5.1.2). Catalysed by pyrroline-5-carboxylate reductase: GO499_03595.

Assimilatory nitrate reduction, nitrate => ammonia (module M00531, complete in this genome)
1) Nitrate <=> Nitrite. Nitrite + Acceptor + H2O <=> Nitrate + Reduced acceptor (R00798, EC 1.7.99.-). Catalysed by assimilatory nitrate reductase catalytic subunit: GO499_17575.
2) Nitrite <=> Ammonia. Ammonia + 3 NAD+ + 2 H2O <=> Nitrite + 3 NADH + 3 H+ (R00787, EC 1.7.1.4). Catalysed by nitrite reductase [NAD(P)H] small subunit: nirD (GO499_17570); nitrite reductase [NAD(P)H] large subunit: GO499_17565. Alternatively: Ammonia + 3 NADP+ + 2 H2O <=> Nitrite + 3 NADPH + 3 H+ (R00789, EC 1.7.1.4). Catalysed by nitrite reductase [NAD(P)H] small subunit: nirD; nitrite reductase [NAD(P)H] large subunit: GO499_17565.

Arginine biosynthesis, ornithine => arginine (module M00844, complete in this genome)
1) Carbamoyl phosphate + L-Ornithine <=> L-Citrulline. Carbamoyl phosphate + L-Ornithine <=> Orthophosphate + L-Citrulline (R01398, EC 2.1.3.3). Catalysed by ornithine carbamoyltransferase: argF (GO499_11645).
2) L-Citrulline + L-Aspartate <=> N-(L-Arginino)succinate. ATP + L-Citrulline + L-Aspartate <=> AMP + Diphosphate + N-(L-Arginino)succinate (R01954, EC 6.3.4.5). Catalysed by argininosuccinate synthase: GO499_00450.
3) N-(L-Arginino)succinate <=> L-Arginine + Fumarate. N-(L-Arginino)succinate <=> Fumarate + L-Arginine (R01086, EC 4.3.2.1). Catalysed by argininosuccinate lyase: argH (GO499_18585).

GDP-Man biosynthesis, Fru-6P => GDP-Man (module M01000, complete in this genome)
1) D-Fructose 6-phosphate <=> D-Mannose 6-phosphate. D-Mannose 6-phosphate <=> D-Fructose 6-phosphate (R00772, EC 5.3.1.8). Catalysed by mannose-1-phosphate guanylyltransferase / mannose-6-phosphate isomerase: GO499_02205.
2) D-Mannose 6-phosphate <=> D-Mannose 1-phosphate (R01818, EC 5.4.2.8). Catalysed by phosphomannomutase: GO499_08670.
3) D-Mannose 1-phosphate <=> GDP-mannose. GTP + D-Mannose 1-phosphate <=> Diphosphate + GDP-mannose (R00885, EC 2.7.7.13). Catalysed by mannose-1-phosphate guanylyltransferase / mannose-6-phosphate isomerase: GO499_02205.
